# Nucleotide metabolism - Leptolinea sp. HRD-7
KEGG pathway lek01232
Organism: Leptolinea sp. HRD-7 (Prokaryotes > Bacteria > Chloroflexota > Leptolinea)
Genes are placed on KEGG's reference pathway by orthology. The organism may not use every step.
Class: Pathway map

## Guanine ribonucleotide biosynthesis, IMP => GDP,GTP (module M00050, complete in this genome)
Step 1: IMP => Xanthosine 5'-phosphate. IMP + NAD+ + H2O <=> Xanthosine 5'-phosphate + NADH + H+ (R01130, EC 1.1.1.205). Catalysed by IMP dehydrogenase: guaB (hrd7_18720).
Step 2: Xanthosine 5'-phosphate => GMP. ATP + Xanthosine 5'-phosphate + Ammonia <=> AMP + Diphosphate + GMP (R01230, EC 6.3.5.2). Catalysed by GMP synthase (glutamine-hydrolysing): guaA (hrd7_06460), hrd7_33730. Alternatively: ATP + Xanthosine 5'-phosphate + L-Glutamine + H2O <=> AMP + Diphosphate + GMP + L-Glutamate (R01231, EC 6.3.5.2). Catalysed by GMP synthase (glutamine-hydrolysing): guaA, hrd7_33730.
Step 3: GMP <=> GDP. ATP + GMP <=> ADP + GDP (R00332, EC 2.7.4.8). Catalysed by guanylate kinase: gmk (hrd7_22000).
Step 4: GDP <=> GTP. ATP + GDP <=> ADP + GTP (R00330, EC 2.7.4.6). Catalysed by nucleoside-diphosphate kinase: hrd7_29160.

## Pyrimidine ribonucleotide biosynthesis, UMP => UDP/UTP,CDP/CTP (module M00052, complete in this genome)
Step 1: UMP <=> UDP. ATP + UMP <=> ADP + UDP (R00158, EC 2.7.4.22). Catalysed by uridylate kinase: pyrH (hrd7_19420).
Step 2: UDP <=> UTP. ATP + UDP <=> ADP + UTP (R00156, EC 2.7.4.6). Catalysed by nucleoside-diphosphate kinase: hrd7_29160.
Step 3: UTP => CTP. ATP + UTP + Ammonia <=> ADP + Orthophosphate + CTP (R00571, EC 6.3.4.2). Catalysed by CTP synthase: pyrG (hrd7_01340). Alternatively: ATP + UTP + L-Glutamine + H2O <=> ADP + Orthophosphate + CTP + L-Glutamate (R00573, EC 6.3.4.2). Catalysed by CTP synthase: pyrG.
Step 4: CTP <=> CDP. ATP + CDP <=> ADP + CTP (R00570, EC 2.7.4.6). Catalysed by nucleoside-diphosphate kinase: hrd7_29160.

## Deoxyribonucleotide biosynthesis, ADP/GDP/CDP/UDP => dATP/dGTP/dCTP/dUTP (module M00053, partly present)
Step 1: ADP => dADP. dADP + Thioredoxin disulfide + H2O <=> Thioredoxin + ADP (R02017, EC 1.17.4.1). Catalysed by ribonucleoside-diphosphate reductase alpha chain: hrd7_30420.
Step 2: dADP <=> dATP. ATP + dADP <=> ADP + dATP (R01137, EC 2.7.4.6). Catalysed by nucleoside-diphosphate kinase: hrd7_29160.
Step 3: New starting compound: GDP => dGDP. dGDP + Thioredoxin disulfide + H2O <=> GDP + Thioredoxin (R02019, EC 1.17.4.1). Catalysed by ribonucleoside-diphosphate reductase alpha chain: hrd7_30420.
Step 4: dGDP <=> dGTP. ATP + dGDP <=> ADP + dGTP (R01857, EC 2.7.4.6). Catalysed by nucleoside-diphosphate kinase: hrd7_29160.
Step 5: New starting compound: CDP => dCDP. dCDP + Thioredoxin disulfide + H2O <=> Thioredoxin + CDP (R02024, EC 1.17.4.1). Catalysed by ribonucleoside-diphosphate reductase alpha chain: hrd7_30420.
Step 6: dCDP <=> dCTP. ATP + dCDP <=> ADP + dCTP (R02326, EC 2.7.4.6). Catalysed by nucleoside-diphosphate kinase: hrd7_29160.
Step 7: New starting compound: UDP <=> dUDP. dUDP + Thioredoxin disulfide + H2O <=> Thioredoxin + UDP (R02018, EC 1.17.4.1). Catalysed by ribonucleoside-diphosphate reductase alpha chain: hrd7_30420.
Step 8: dUDP <=> dUTP. ATP + dUDP <=> ADP + dUTP (R02331, EC 2.7.4.6). Catalysed by nucleoside-diphosphate kinase: hrd7_29160.

## Adenine ribonucleotide biosynthesis, IMP => ADP,ATP (module M00049, partly present)
Step 1: IMP => N6-(1,2-Dicarboxyethyl)-AMP. GTP + IMP + L-Aspartate <=> GDP + Orthophosphate + N6-(1,2-Dicarboxyethyl)-AMP (R01135, EC 6.3.4.4). Catalysed by adenylosuccinate synthase: purA (hrd7_22050).
Step 2: N6-(1,2-Dicarboxyethyl)-AMP => AMP. Reaction R01083. No gene is listed for this step.
Step 3: AMP <=> ADP. ATP + AMP <=> 2 ADP (R00127, EC 2.7.4.3). Catalysed by adenylate kinase: adk (hrd7_02050).
Step 4: ADP <=> ATP. ATP + NDP <=> ADP + Nucleoside triphosphate (R00331, EC 2.7.4.6). Catalysed by nucleoside-diphosphate kinase: hrd7_29160.

## Guanine ribonucleotide degradation, GMP => Urate (module M00959, partly present)
Step 1: GMP => Guanosine. GMP + H2O <=> Guanosine + Orthophosphate (R01227, EC 3.1.3.5). Catalysed by 5'/3'-nucleotidase: surE_1 (hrd7_06000), surE_2 (hrd7_19460).
Step 2: Guanosine <=> Guanine. Guanosine + Orthophosphate <=> Guanine + alpha-D-Ribose 1-phosphate (R02147, EC 2.4.2.1). Catalysed by purine-nucleoside phosphorylase: pupG (hrd7_32740).
Step 3: Guanine => Xanthine. Reaction R01676. No gene is listed for this step.
Step 4: Xanthine => Urate. Reaction R02103 or R02107. No gene is listed for this step.

## Further reactions
dTMP => dTDP. ATP + dTMP <=> ADP + dTDP (R02094, EC 2.7.4.9). Catalysed by dTMP kinase: tmk (hrd7_09900), hrd7_22280.
dTDP <=> dTTP. ATP + dTDP <=> ADP + dTTP (R02093, EC 2.7.4.6). Catalysed by nucleoside-diphosphate kinase: hrd7_29160.
IMP => Inosine. IMP + H2O <=> Inosine + Orthophosphate (R01126, EC 3.1.3.5). Catalysed by 5'/3'-nucleotidase: surE_1, surE_2.
AMP => Adenosine. AMP + H2O <=> Adenosine + Orthophosphate (R00183, EC 3.1.3.5). Catalysed by 5'/3'-nucleotidase: surE_1, surE_2.
Inosine <=> Hypoxanthine. Inosine + Orthophosphate <=> Hypoxanthine + alpha-D-Ribose 1-phosphate (R01863, EC 2.4.2.1). Catalysed by purine-nucleoside phosphorylase: pupG.
Adenine <=> AMP. AMP + Diphosphate <=> Adenine + 5-Phospho-alpha-D-ribose 1-diphosphate (R00190, EC 2.4.2.7). Catalysed by adenine phosphoribosyltransferase: hrd7_02990.
Adenine => Hypoxanthine. Adenine + H2O <=> Hypoxanthine + Ammonia (R01244, EC 3.5.4.2). Catalysed by adenine deaminase: adeC (hrd7_25950).
Hypoxanthine => IMP. IMP + Diphosphate <=> Hypoxanthine + 5-Phospho-alpha-D-ribose 1-diphosphate (R01132, EC 2.4.2.8). Catalysed by hypoxanthine phosphoribosyltransferase: hpt (hrd7_22060), hrd7_31440.
dGTP => Deoxyguanosine. dGTP + H2O <=> Deoxyguanosine + Triphosphate (R01856, EC 3.1.5.1). Catalysed by dGTPase: hrd7_29950.
dGMP => Deoxyguanosine. dGMP + H2O <=> Deoxyguanosine + Orthophosphate (R01968, EC 3.1.3.5). Catalysed by 5'/3'-nucleotidase: surE_1, surE_2.
Deoxyguanosine <=> Guanine. Deoxyguanosine + Orthophosphate <=> Guanine + 2-Deoxy-D-ribose 1-phosphate (R01969, EC 2.4.2.1). Catalysed by purine-nucleoside phosphorylase: pupG.
Guanine => GMP. GMP + Diphosphate <=> Guanine + 5-Phospho-alpha-D-ribose 1-diphosphate (R01229, EC 2.4.2.22, 2.4.2.8). Catalysed by hypoxanthine phosphoribosyltransferase: hpt, hrd7_31440; xanthine phosphoribosyltransferase: xpt (hrd7_16540).
dGMP <=> dGDP. ATP + dGMP <=> ADP + dGDP (R02090, EC 2.7.4.8). Catalysed by guanylate kinase: gmk.
Uracil => UMP. UMP + Diphosphate <=> Uracil + 5-Phospho-alpha-D-ribose 1-diphosphate (R00966, EC 2.4.2.9). Catalysed by uracil phosphoribosyltransferase: upp (hrd7_01360).
UMP => Uridine. UMP + H2O <=> Uridine + Orthophosphate (R00963, EC 3.1.3.5). Catalysed by 5'/3'-nucleotidase: surE_1, surE_2.
Uridine => UMP. ATP + Uridine <=> ADP + UMP (R00964, EC 2.7.1.48). Catalysed by uridine kinase: udk (hrd7_21350), hrd7_29670.
Uridine => UMP. GTP + Uridine <=> GDP + UMP (R00968, EC 2.7.1.48). Catalysed by uridine kinase: udk, hrd7_29670.
Uridine <=> Uracil. Uridine + Orthophosphate <=> Uracil + alpha-D-Ribose 1-phosphate (R01876, EC 2.4.2.2, 2.4.2.3). Catalysed by pyrimidine-nucleoside phosphorylase: pdp (hrd7_32820); uridine phosphorylase: hrd7_23010.
CMP => Cytidine. CMP + H2O <=> Cytidine + Orthophosphate (R00511, EC 3.1.3.5). Catalysed by 5'/3'-nucleotidase: surE_1, surE_2.
Cytidine => CMP. ATP + Cytidine <=> ADP + CMP (R00513, EC 2.7.1.48). Catalysed by uridine kinase: udk, hrd7_29670.
CMP <=> CDP. ATP + CMP <=> ADP + CDP (R00512, EC 2.7.4.25). Catalysed by CMP/dCMP kinase: cmk (hrd7_29750).
Cytidine => CMP. GTP + Cytidine <=> GDP + CMP (R00517, EC 2.7.1.48). Catalysed by uridine kinase: udk, hrd7_29670.
Cytidine => Uridine. Cytidine + H2O <=> Uridine + Ammonia (R01878, EC 3.5.4.5). Catalysed by cytidine deaminase: cdd (hrd7_07710).
Cytidine <=> Cytosine. Cytidine + Orthophosphate <=> Cytosine + alpha-D-Ribose 1-phosphate (R02296, EC 2.4.2.2). Catalysed by pyrimidine-nucleoside phosphorylase: pdp.
dUMP => dUDP. ATP + dUMP <=> ADP + dUDP (R02098, EC 2.7.4.9). Catalysed by dTMP kinase: tmk, hrd7_22280.
dUMP => Deoxyuridine. dUMP + H2O <=> Deoxyuridine + Orthophosphate (R02102, EC 3.1.3.5). Catalysed by 5'/3'-nucleotidase: surE_1, surE_2.
Deoxyuridine => dUMP. ATP + Deoxyuridine <=> ADP + dUMP (R02099, EC 2.7.1.21). Catalysed by thymidine kinase: tdk (hrd7_31450).
dCMP => Deoxycytidine. dCMP + H2O <=> Deoxycytidine + Orthophosphate (R01664, EC 3.1.3.5). Catalysed by 5'/3'-nucleotidase: surE_1, surE_2.
Deoxycytidine => dCMP. ATP + Deoxycytidine <=> ADP + dCMP (R01666, EC 2.7.1.74). Catalysed by deoxyadenosine/deoxycytidine kinase: hrd7_30800.
dCMP <=> dCDP. ATP + dCMP <=> ADP + dCDP (R01665, EC 2.7.4.25). Catalysed by CMP/dCMP kinase: cmk.
Deoxycytidine => Deoxyuridine. Deoxycytidine + H2O <=> Deoxyuridine + Ammonia (R02485, EC 3.5.4.5). Catalysed by cytidine deaminase: cdd.
dCTP => dUTP. dCTP + H2O <=> dUTP + Ammonia (R02325, EC 3.5.4.13). Catalysed by dCTP deaminase: dcd (hrd7_31540).
dTMP => Thymidine. dTMP + H2O <=> Thymidine + Orthophosphate (R01569, EC 3.1.3.5). Catalysed by 5'/3'-nucleotidase: surE_1, surE_2.
Thymidine => dTMP. ATP + Thymidine <=> ADP + dTMP (R01567, EC 2.7.1.21). Catalysed by thymidine kinase: tdk.
Thymidine <=> Thymine. Thymidine + Orthophosphate <=> Thymine + 2-Deoxy-D-ribose 1-phosphate (R01570, EC 2.4.2.2). Catalysed by pyrimidine-nucleoside phosphorylase: pdp.
dTTP => dTMP. dTTP + H2O <=> dTMP + Diphosphate (R11323, EC 3.6.1.-). Catalysed by nucleoside triphosphate pyrophosphatase: hrd7_16550.
Adenosine <=> AMP. ATP + Adenosine <=> ADP + AMP (R00185, EC 2.7.1.20). Catalysed by adenosine kinase: hrd7_31280.
Adenosine <=> Adenine. Adenosine + Orthophosphate <=> Adenine + alpha-D-Ribose 1-phosphate (R01561, EC 2.4.2.1). Catalysed by purine-nucleoside phosphorylase: pupG.
Xanthine => Xanthosine 5'-phosphate. Xanthosine 5'-phosphate + Diphosphate <=> Xanthine + 5-Phospho-alpha-D-ribose 1-diphosphate (R02142, EC 2.4.2.22, 2.4.2.8). Catalysed by hypoxanthine phosphoribosyltransferase: hpt, hrd7_31440; xanthine phosphoribosyltransferase: xpt.
Xanthosine 5'-phosphate => Xanthosine. Xanthosine 5'-phosphate + H2O <=> Xanthosine + Orthophosphate (R02719, EC 3.1.3.5). Catalysed by 5'/3'-nucleotidase: surE_1, surE_2.
Xanthosine <=> Xanthine. Xanthosine + Orthophosphate <=> Xanthine + alpha-D-Ribose 1-phosphate (R02297, EC 2.4.2.1). Catalysed by purine-nucleoside phosphorylase: pupG.
ATP => dATP. ATP + Formate <=> dATP + CO2 + H2O (R11634, EC 1.1.98.6). Catalysed by ribonucleoside-triphosphate reductase (formate): nrdD (hrd7_07130).
GTP => dGTP. GTP + Formate <=> dGTP + CO2 + H2O (R11633, EC 1.1.98.6). Catalysed by ribonucleoside-triphosphate reductase (formate): nrdD.
UTP => UMP. UTP + H2O <=> UMP + Diphosphate (R00662, EC 3.6.1.-). Catalysed by nucleoside triphosphate pyrophosphatase: hrd7_16550.
UTP => dUTP. UTP + Formate <=> dUTP + CO2 + H2O (R11635, EC 1.1.98.6). Catalysed by ribonucleoside-triphosphate reductase (formate): nrdD.
CTP => CMP. CTP + H2O <=> CMP + Diphosphate (R00515, EC 3.6.1.-). Catalysed by nucleoside triphosphate pyrophosphatase: hrd7_16550.
CTP => dCTP. CTP + Formate <=> dCTP + CO2 + H2O (R11636, EC 1.1.98.6). Catalysed by ribonucleoside-triphosphate reductase (formate): nrdD.
XTP => Xanthosine 5'-phosphate. XTP + H2O <=> Xanthosine 5'-phosphate + Diphosphate (R02720, EC 3.6.1.66). Catalysed by XTP/dITP diphosphohydrolase: hrd7_11500.
dIDP <=> dITP. ATP + dIDP <=> ADP + dITP (R03530, EC 2.7.4.6). Catalysed by nucleoside-diphosphate kinase: hrd7_29160.
dITP => 2'-Deoxyinosine 5'-phosphate. dITP + H2O <=> 2'-Deoxyinosine 5'-phosphate + Diphosphate (R03531, EC 3.6.1.66). Catalysed by XTP/dITP diphosphohydrolase: hrd7_11500.
2'-Deoxyinosine 5'-phosphate => Deoxyinosine. 2'-Deoxyinosine 5'-phosphate + H2O <=> Deoxyinosine + Orthophosphate (R12958, EC 3.1.3.5). Catalysed by 5'/3'-nucleotidase: surE_1, surE_2.
Deoxyinosine <=> Hypoxanthine. Deoxyinosine + Orthophosphate <=> Hypoxanthine + 2-Deoxy-D-ribose 1-phosphate (R02748, EC 2.4.2.1). Catalysed by purine-nucleoside phosphorylase: pupG.
XTP => XDP. XTP + H2O <=> XDP + Orthophosphate (R12589, EC 3.6.1.73). Catalysed by inosine/xanthosine triphosphatase: hrd7_16050.
ITP => IDP. ITP + H2O <=> IDP + Orthophosphate (R00719, EC 3.6.1.73). Catalysed by inosine/xanthosine triphosphatase: hrd7_16050.
IDP <=> ITP. ATP + IDP <=> ADP + ITP (R00722, EC 2.7.4.6). Catalysed by nucleoside-diphosphate kinase: hrd7_29160.
dAMP <=> dADP. ATP + dAMP <=> ADP + dADP (R01547, EC 2.7.4.3). Catalysed by adenylate kinase: adk.
dAMP => Deoxyadenosine. dAMP + H2O <=> Deoxyadenosine + Orthophosphate (R02088, EC 3.1.3.5). Catalysed by 5'/3'-nucleotidase: surE_1, surE_2.
Deoxyadenosine => dAMP. ATP + Deoxyadenosine <=> ADP + dAMP (R02089, EC 2.7.1.76). Catalysed by deoxyadenosine/deoxycytidine kinase: hrd7_30800.
Deoxyadenosine <=> Adenine. Deoxyadenosine + Orthophosphate <=> Adenine + 2-Deoxy-D-ribose 1-phosphate (R02557, EC 2.4.2.1). Catalysed by purine-nucleoside phosphorylase: pupG.

## Modules complete in this genome
Guanine ribonucleotide biosynthesis, IMP => GDP,GTP (M00050)
Pyrimidine ribonucleotide biosynthesis, UMP => UDP/UTP,CDP/CTP (M00052)
